One subsystem of SRR9274688.asm1 (Gibbons-Lab/2021_microbiome_course_data), a genome-scale metabolic model of an organism or community that the file does not name: 3 reactions and 4 genes.
The model file names no subsystems; reactions are grouped by the subsystem or pathway that their identifiers have in BiGG, VMH, KEGG or MetaCyc, so a group may be only a fragment of its pathway.

- FMN C17H19N4O9P + H2O → Phosphate + Riboflavin C17H20N4O6 in the cytosol. Acid phosphatase (FMN) (EC 3.1.3.102, 3.1.3.2), encoded by k141_140_11 or k141_237_1.
- GTP + 3 H2O → 2 5 Diamino 6 hydroxy 4 5 phosphoribosylamino pyrimidine + Formate + 2 H+ + Diphosphate in the cytosol. GTP cyclohydrolase II, encoded by k141_58_24.
- 2 5 Diamino 6 hydroxy 4 5 phosphoribosylamino pyrimidine + H2O + H+ → 5-Amino-6-(5'-phosphoribosylamino)uracil + Ammonium in the cytosol. Diaminohydroxyphosphoribosylaminopyrimidine deaminase, encoded by k141_253_16.

Subsystem: Riboflavin metabolism